One subsystem of 1262775.0 (lanl/friendlyNets), a genome-scale metabolic model of Clostridium sp. CAG:138: 3 reactions and 1 gene.
The model file names no subsystems; reactions are grouped by the subsystem or pathway that their identifiers have in BiGG, VMH, KEGG or MetaCyc, so a group may be only a fragment of its pathway.

1. L-Isoleucine:2-oxoglutarate aminotransferase, EC 2.6.1.42
   L-Isoleucine + 2-Oxoglutarate <-> 3MOP + L-Glutamate  (cytosol)
   Genes: CDA51135.1

2. L-Valine:2-oxoglutarate aminotransferase, EC 2.6.1.42, 2.6.1.6
   L-Valine + 2-Oxoglutarate <-> 3-Methyl-2-oxobutanoate + L-Glutamate  (cytosol)
   Genes: CDA51135.1

3. L-Leucine:2-oxoglutarate aminotransferase, EC 2.6.1.42, 2.6.1.6, 2.6.1.67
   2-Oxoglutarate + L-Leucine <-> 4MOP + L-Glutamate  (cytosol)
   Genes: CDA51135.1

Subsystem: Valine, leucine and isoleucine degradation